Organism: Pseudomonas aeruginosa
Category: Metabolite Pathway / Metabolic
Propagated by homology from SMP0001389

Summary
Phospholipids are membrane components in E. coli. The major phospholipids of E. coli are phosphatidylethanolamine, phosphatidylglycerol, and cardiolipin. All phospholipids contain sn-glycerol-3-phosphate esterified with fatty acids at the sn-1 and sn-2 positions. The reaction starts from a glycerone phosphate (dihydroxyacetone phosphate) produced in glycolysis. The glycerone phosphate is transformed into an sn-glycerol 3-phosphate (glycerol 3 phosphate) by NADPH-driven glycerol-3-phosphate dehydrogenase. sn-Glycerol 3-phosphate is transformed to a 1-acyl-sn-glycerol 3-phosphate (lysophosphatidic acid). This can be achieved by an sn-glycerol-3-phosphate acyltransferase that interacts either with a long-chain acyl-CoA or with an acyl-[acp]. The 1-acyl-sn-glycerol 3-phosphate is transformed into a 1,2-diacyl-sn-glycerol 3-phosphate (phosphatidic acid) through a 1-acylglycerol-3-phosphate O-acyltransferase. This compound is then converted into a CPD-diacylglycerol through a CTP phosphatidate cytididyltransferase. CPD-diacylglycerol can be transformed either into an L-1-phosphatidylserine or an L-1-phosphatidylglycerol-phosphate through a phosphatidylserine synthase or a phosphatidylglycerophosphate synthase, respectively. The L-1-phosphatidylserine transforms into L-1-phosphatidylethanolamine through a phosphatidylserine decarboxylase. On the other hand, L-1-phosphatidylglycerol-phosphate gets transformed into an L-1-phosphatidyl-glycerol through a phosphatidylglycerophosphatase. These 2 products combine to produce a cardiolipin and an ethanolamine. The L-1 phosphatidyl-glycerol can also interact with cardiolipin synthase resulting in a glycerol and a cardiolipin.

Pathway: Phospholipid Biosynthesis CL(19:0cycw7/16:0/19:0cycw7/18:1(9Z)) (SMP0650255)